Bifidobacterium dentium ATCC 27678 (cgj-tang/MAMBO_MCMC_run): Terpenoid backbone biosynthesis
Organism: Bifidobacterium dentium ATCC 27678
5 reactions and 2 genes.
The model file names no subsystems; reactions are grouped by the subsystem or pathway that their identifiers have in BiGG, VMH, KEGG or MetaCyc, so a group may be only a fragment of its pathway.

- 1-hydroxy-2-methyl-2-(E)-butenyl 4-diphosphate + H+ + NADPH <=> Dimethylallyl diphosphate + H2O + NADP+ in the cytosol. 4-hydroxy-3-methylbut-2-enyl diphosphate reductase (NADP), reversible (EC 1.17.1.2), encoded by 6666666.58910.peg.1456 [g186].
- 1-deoxy-D-xylulose 5-phosphate + H+ + NADPH <=> 2-C-methyl-D-erythritol 4-phosphate + NADP+ in the cytosol. 1-deoxy-D-xylulose reductoisomerase, reversible (EC 1.1.1.267), encoded by 6666666.58910.peg.1358 [g197].
- 1-hydroxy-2-methyl-2-(E)-butenyl 4-diphosphate + H+ + NADPH => H2O + Isopentenyl diphosphate + NADP+ in the cytosol. isopentenyl-diphosphateNAD(P)+ oxidoreductase (EC 1.17.1.2), encoded by 6666666.58910.peg.1456 [g186].
- all-trans-Heptaprenyl diphosphate + Isopentenyl diphosphate => all-trans-Octaprenyl diphosphate + Diphosphate in the cytosol. all-trans-Heptaprenyltransferase (EC 2.5.1.90), no gene assigned.
- Farnesyl diphosphate + 3 Isopentenyl diphosphate => all-trans-Hexaprenyl diphosphate + 3 Diphosphate in the cytosol. Hexaprenyl-pyrophosphate-synthase (EC 2.5.1.83), no gene assigned.